AGORA2 Escherichia coli EC1845: Thiamine metabolism
Organism: Escherichia coli EC1845
15 reactions and 22 genes.

1. 4-amino-5-hydroxymethyl-2-methylpyrimidine synthetase
   5-amino-1-(5-phospho-D-ribosyl)imidazole + H2O -> 4-Amino-5-hydroxymethyl-2-methylpyrimidine + glycolaldehyde + 0.5 O2 + phosphate  (cytosol)
   Genes: ECEC1845_RS02495

2. hydroxymethylpyrimidine kinase (ATP), EC 2.7.1.49
   4-Amino-5-hydroxymethyl-2-methylpyrimidine + ATP -> 4-Amino-2-methyl-5-phosphomethylpyrimidine + ADP + H+  (cytosol)
   Genes: ECEC1845_RS12220

3. phosphomethylpyrimidine kinase, EC 2.7.4.7
   4-Amino-2-methyl-5-phosphomethylpyrimidine + ATP -> 2-Methyl-4-amino-5-hydroxymethylpyrimidine diphosphate + ADP  (cytosol)
   Genes: 1005540.3.2638_18.peg

4. thiamine-phosphate diphosphorylase, EC 2.5.1.3
   2-Methyl-4-amino-5-hydroxymethylpyrimidine diphosphate + 4-Methyl-5-(2-phosphoethyl)-thiazole + H+ -> Diphosphate + Thiamin monophosphate  (cytosol)
   Genes: ECEC1845_RS02500

5. Thiamin Phosphatase, EC 3.1.3.1, 3.1.3.100, 3.1.3.2
   H2O + Thiamin monophosphate -> phosphate + Thiamin  (cytosol)
   Genes: WP_001302045.1

6. thiamine kinase, EC 2.7.1.89
   ATP + Thiamin -> ADP + H+ + Thiamin monophosphate  (cytosol)
   Genes: WP_001116562.1 or ECEC1845_RS0125875

7. thiamine-phosphate kinase, EC 2.7.4.16
   ATP + Thiamin monophosphate -> ADP + Thiamine diphosphate  (cytosol)
   Genes: WP_000742111.1 or ECEC1845_RS22830

8. Thiamine-phosphate diphosphorylase
   2-Methyl-4-amino-5-hydroxymethylpyrimidine diphosphate + 4-Methyl-5-[2-(phosphonooxy)ethyl]-1,3-thiazole-2-carboxylate + 2 H+ <-> CO2 + Diphosphate + Thiamin monophosphate  (cytosol)
   Genes: 1005540.3.4724_5.peg

9. thiaminase, EC 3.5.99.2
   H2O + Thiamin -> 4-Amino-5-hydroxymethyl-2-methylpyrimidine + 4-Methyl-5-(2-hydroxyethyl)-thiazole + H+  (cytosol)
   Genes: WP_001237072.1 or ECEC1845_RS21665

10. hydroxyethylthiazole kinase, EC 2.7.1.50
   4-Methyl-5-(2-hydroxyethyl)-thiazole + ATP -> 4-Methyl-5-(2-phosphoethyl)-thiazole + ADP + H+  (cytosol)
   Genes: WP_001195634.1 or ECEC1845_RS12215

11. 4-amino-2-methyl-5-phosphomethylpyrimidine synthetase
   5-amino-1-(5-phospho-D-ribosyl)imidazole + H2O + NAD+ -> 4-Amino-2-methyl-5-phosphomethylpyrimidine + 2 Formate + 3 H+ + NADH  (cytosol)

12. 4-amino-2-methyl-5-phosphomethylpyrimidine synthetase
   5-amino-1-(5-phospho-D-ribosyl)imidazole + S-Adenosyl-L-methionine -> 4-Amino-2-methyl-5-phosphomethylpyrimidine + carbon monoxide + 5-Deoxyadenosine + Formate + 2 H+ + L-methionine  (cytosol)
   Genes: 1005540.3.4725_16.peg

13. tRNA uracil 4-sulfurtransferase
   Adenylyl-[ThiS protein] + S-sulfanylcysteine-[IscS protein] + NADPH <-> AMP + HS-[IscS protein] + NADP+ + Thiocarboxy-[ThiS protein]  (cytosol)
   Genes: 1005540.3.450_15.peg

14. Thiazole synthase
   1-deoxy-D-xylulose 5-phosphate + Iminoglycine + Thiocarboxy-[ThiS protein] <-> 2-[(2R,5Z)-2-Carboxy-4-methylthiazol-5(2H)-ylidene]ethyl phosphate + 2 H2O + H+ + [ThiS protein]  (cytosol)
   Genes: 1005540.3.4721.peg

15. thiazole phosphate synthesis
   ATP + L-cysteine + 1-deoxy-D-xylulose 5-phosphate + L-tyrosine -> 4-Hydroxy-benzyl alcohol + 4-Methyl-5-(2-phosphoethyl)-thiazole + L-alanine + AMP + CO2 + H2O + H+ + Diphosphate  (cytosol)
   Genes: ECEC1845_RS02515 and (WP_001166238.1 or ECEC1845_RS02510) and unknown gene and ECEC1845_RS02505 and WP_000144581.1 and unknown gene

Genes: ECEC1845_RS02495, 1005540.3.4725_16.peg, 1005540.3.4721.peg, WP_001195634.1, ECEC1845_RS12215, ECEC1845_RS12220, 1005540.3.2638_18.peg, 1005540.3.450_15.peg, WP_001302045.1, ECEC1845_RS02515, WP_001166238.1, ECEC1845_RS02510, ECEC1845_RS02505, WP_000144581.1, WP_001116562.1, ECEC1845_RS0125875, WP_001237072.1, ECEC1845_RS21665, WP_000742111.1, ECEC1845_RS22830, ECEC1845_RS02500, 1005540.3.4724_5.peg